Marinobacter-adhaerens-HP15-LB (27410/course-materials): Citric Acid Cycle
Organism: Marinobacter adhaerens HP15
13 reactions and 20 genes.
The model file names no subsystems; reactions are grouped by the subsystem or pathway that their identifiers have in BiGG, VMH, KEGG or MetaCyc, so a group may be only a fragment of its pathway.

- CoA + S Succinyldihydrolipoamide -> Succinyl-CoA + Dihydrolipoamide in the cytosol. Oxoglutarate dehydrogenase (dihydrolipoamide S-succinyltransferase) (EC 2.3.1.61), encoded by odhB [WP_014576927_1].
- ATP + CoA + Succinate <-> ADP + Phosphate + Succinyl-CoA in the cytosol. Succinyl-CoA synthetase (ADP-forming) (EC 6.2.1.5), encoded by sucC [WP_008174392_1] and sucD [WP_008174394_1].
- Fumarate + H2O <-> L-Malate in the cytosol. Fumarase (EC 4.2.1.2), encoded by KQ249_RS09835 [WP_014576609_1] or KQ249_RS19665 [WP_014578343_1].
- L-Malate + NAD+ <-> H+ + NADH + Oxaloacetate in the cytosol. Malate dehydrogenase (EC 1.1.1.37), encoded by KQ249_RS17650 [WP_014577976_1].
- Acetyl-CoA + H2O + Oxaloacetate -> Citrate + CoA + H+ in the cytosol. Citrate synthase (EC 2.3.3.3), encoded by gltA [WP_008174375_1].
- Citrate <-> Isocitrate in the cytosol. Aconitase (EC 4.2.1.3), encoded by KQ249_RS15155 [WP_014577535_1] or acnA [WP_014578610_1].
- Cis-Aconitate + H2O <-> Isocitrate in the cytosol. Aconitase (half-reaction B, Isocitrate hydro-lyase) (EC 4.2.1.3), encoded by KQ249_RS15155 [WP_014577535_1] or acnA [WP_014578610_1].
- Isocitrate + NADP+ <-> 2-Oxoglutarate + CO2 + NADPH in the cytosol. Isocitrate dehydrogenase (NADP) (EC 1.1.1.42), encoded by KQ249_RS02285 [WP_014578929_1] or KQ249_RS12350 [WP_041645202_1].
- 2-Oxoglutarate + CoA + NAD+ -> CO2 + NADH + Succinyl-CoA in the cytosol. 2-Oxogluterate dehydrogenase (EC 2.3.1.61), encoded by odhB [WP_014576927_1] or KQ249_RS12450 [WP_014577040_1] or KQ249_RS02535 [WP_014578971_1] or (KQ249_RS11775 [WP_008174385_1] and lpdA [WP_008174390_1] and odhB [WP_014576927_1]).
- Citrate <-> Cis-Aconitate + H2O in the cytosol. Aconitase (half-reaction A, Citrate hydro-lyase) (EC 4.2.1.3), encoded by KQ249_RS15155 [WP_014577535_1] or acnA [WP_014578610_1].
- L-Malate + Ubiquinone-8 -> Oxaloacetate + Ubiquinol-8 in the cytosol. Malate dehydrogenase (ubiquinone 8 as acceptor), encoded by mqo [WP_014578336_1].
- L-Malate + Menaquinone 8 -> Menaquinol 8 + Oxaloacetate in the cytosol. Malate dehydrogenase (menaquinone 8 as acceptor), encoded by mqo [WP_014578336_1].
- FADH2 + Fumarate -> FAD + Succinate in the cytosol. Succinate dehydrogenase (EC 1.3.5.1), encoded by sdhA [WP_008174382_1] and KQ249_RS11770 [WP_008174383_1] and sdhC [WP_014576924_1] and WP_081449869.1.